KBase model GCF_000284515.1: Cofactor and Prosthetic Group Biosynthesis
Organism: Halobacillus halophilus DSM 2266
3 reactions and 6 genes.
The model file names no subsystems; reactions are grouped by the subsystem or pathway that their identifiers have in BiGG, VMH, KEGG or MetaCyc, so a group may be only a fragment of its pathway.

- NADH + H+ + 2-C-methyl-D-erythritol2-4-cyclodiphosphate => H2O + NAD + 1-Hydroxy-2-methyl-2-butenyl 4-diphosphate in the cytosol. 2C-methyl-D-erythritol 2,4 cyclodiphosphate dehydratase, encoded by HBHAL_RS12400.
- S-Adenosyl-L-methionine + 2-Demethylmenaquinone 8 => S-Adenosyl-homocysteine + H+ + Menaquinone 8 in the cytosol. S-adenosylmethione:2-demethylmenaquinone methyltransferase, encoded by HBHAL_RS02975.
- ATP + L-Tyrosine + L-Cysteine + 1-deoxy-D-xylulose5-phosphate => H2O + CO2 + PPi + AMP + L-Alanine + 2 H+ + 4-Methyl-5--2-phosphoethyl-thiazole + 4-Hydroxy-benzylalcohol in the cytosol. thiazole phosphate synthesis, encoded by HBHAL_RS12800 and HBHAL_RS01370 and HBHAL_RS13660 and HBHAL_RS11790.